One subsystem of 888060.3 (emmamglass/ProbioticsAndWomensHealth), a genome-scale metabolic model of Centipeda periodontii DSM 2778: 4 reactions and 4 genes.
The model file names no subsystems; reactions are grouped by the subsystem or pathway that their identifiers have in BiGG, VMH, KEGG or MetaCyc, so a group may be only a fragment of its pathway.
The model names genes by KEGG entries, such as swo:Swol_0902. These are probably homologs, not this organism's own genes.

- H2O + 3-phosphoadenylylsulfate => Phosphate + APS in the cytosol. 3'-Phospho-5'-Adenylyl Sulfate 3'-Phosphohydrolase (EC 3.1.3.7), encoded by swo:Swol_0902 or selt:BCS37_03805.
- HCN + H2S2O3 <=> Thiocyanate + H+ + Sulfite in the cytosol. thiosulfate:cyanide sulfurtranserase (EC 2.8.1.1), encoded by ipo:Ilyop_2771.
- Alkanesulfonate + O2 + FMNH2 <=> RCHO + H2O + FMN + Sulfite in the cytosol. alkanesulfonate, reduced-FMN:oxygen oxidoreductase (EC 1.14.14.5), encoded by pam:PANA_1376.
- H2O + O2 + MTTL => H2O2 + Formaldehyde + H+ + H2S in the cytosol. Methanethiol:oxygen oxidoreductase (EC 1.8.3.4), no gene assigned.

Subsystem: Sulfur metabolism